# Cardiolipin Biosynthesis CL(18:2(9Z,12Z)/22:6(4Z,7Z,10Z,13Z,16Z,19Z)/20:2(11Z,14Z)/20:2(11Z,14Z)) (SMP0342836)

Organism: Mus musculus
Category: Metabolite Pathway / Metabolic

## Summary
Cardiolipin (CL) is an important component of the inner mitochondrial membrane where it constitutes about 20% of the total lipid composition. It is essential for the optimal function of numerous enzymes that are involved in mitochondrial energy metabolism (Wikipedia). Cardiolipin biosynthesis occurs mainly in the mitochondria, but there also exists an alternative synthesis route for CDP-diacylglycerol that takes place in the endoplasmic reticulum. This second route may supplement this pathway. All membrane-localized enzymes are coloured dark green in the image. First, dihydroxyacetone phosphate (or glycerone phosphate) from glycolysis is used by the cytosolic enzyme glycerol-3-phosphate dehydrogenase [NAD(+)] to synthesize sn-glycerol 3-phosphate. Second, the mitochondrial outer membrane enzyme glycerol-3-phosphate acyltransferase esterifies an acyl-group to the sn-1 position of sn-glycerol 3-phosphate to form 1-acyl-sn-glycerol 3-phosphate (lysophosphatidic acid or LPA). Third, the enzyme 1-acyl-sn-glycerol-3-phosphate acyltransferase converts LPA into phosphatidic acid (PA or 1,2-diacyl-sn-glycerol 3-phosphate) by esterifying an acyl-group to the sn-2 position of the glycerol backbone. PA is then transferred to the inner mitochondrial membrane to continue cardiolipin synthesis. Fourth, magnesium-dependent phosphatidate cytidylyltransferase catalyzes the conversion of PA into CDP-diacylglycerol. Fifth, CDP-diacylglycerol--glycerol-3-phosphate 3-phosphatidyltransferase synthesizes phosphatidylglycerophosphate (PGP). Sixth, phosphatidylglycerophosphatase and protein-tyrosine phosphatase dephosphorylates PGP to form phosphatidylglycerol (PG). Last, cardiolipin synthase catalyzes the synthesis of cardiolipin by transferring a phosphatidyl group from a second CDP-diacylglycerol to PG. It requires a divalent metal cation cofactor.

## Proteins
Glycerol-3-phosphate dehydrogenase [NAD(+)], cytoplasmic (Gpd1, P13707); Glycerol-3-phosphate dehydrogenase [NAD(+)], cytoplasmic (Gpd1, Q5DTS5); 1-Acyl-sn-glycerol-3-phosphate acyltransferase epsilon (Agpat5, Q9D1E8); 1-acyl-sn-glycerol-3-phosphate acyltransferase epsilon (Agpat5, Q8CGN6); Phosphatidate cytidylyltransferase 2 (Cds2, Q99L43); Phosphatidate cytidylyltransferase 2 (Cds2, Q6NSU1); CDP-diacylglycerol--glycerol-3-phosphate 3-phosphatidyltransferase, mitochondrial (Pgs1, Q8BHF7); CDP-diacylglycerol--glycerol-3-phosphate 3-phosphatidyltransferase, mitochondrial (Pgs1, Q8R4R7); Phosphatidylglycerophosphatase and protein-tyrosine phosphatase 1 (Ptpmt1, Q66GT5); Phosphatidylglycerophosphatase and protein-tyrosine phosphatase 1 (Ptpmt1, Q9D622); Glycerol-3-phosphate acyltransferase; Cardiolipin synthase

## Genes in the diagram
Gpam, Crls1

## Metabolites
CDP-DG(18:2(9Z,12Z)/22:6(4Z,7Z,10Z,13Z,16Z,19Z)); Coenzyme A; Cytidine monophosphate; Cytidine triphosphate; Dihydroxyacetone phosphate; Docosahexaenoyl-CoA; Glycerol 3-phosphate; Hydrogen Ion; Linoleoyl-CoA; LysoPA(18:2(9Z,12Z)/0:0); NAD; NADH; PA(18:2(9Z,12Z)/22:6(4Z,7Z,10Z,13Z,16Z,19Z)); PG(16:0/16:0); PGP(18:2(9Z,12Z)/22:6(4Z,7Z,10Z,13Z,16Z,19Z)); Phosphate; Pyrophosphate; Water

## Reactions among these elements
1. Dihydroxyacetone phosphate + NADH => Glycerol 3-phosphate + NAD; enzyme: Glycerol-3-phosphate dehydrogenase [NAD(+)], cytoplasmic (Gpd1)
2. Linoleoyl-CoA + Glycerol 3-phosphate => Coenzyme A + LysoPA(18:2(9Z,12Z)/0:0); enzyme: Glycerol-3-phosphate acyltransferase (Gpam), glycerol-3-phosphate acyltransferase
3. LysoPA(18:2(9Z,12Z)/0:0) + Docosahexaenoyl-CoA => PA(18:2(9Z,12Z)/22:6(4Z,7Z,10Z,13Z,16Z,19Z)) + Coenzyme A; enzyme: 1-Acyl-sn-glycerol-3-phosphate acyltransferase epsilon (Agpat5)
4. Cytidine triphosphate + PA(18:2(9Z,12Z)/22:6(4Z,7Z,10Z,13Z,16Z,19Z)) => Pyrophosphate + CDP-DG(18:2(9Z,12Z)/22:6(4Z,7Z,10Z,13Z,16Z,19Z)); enzyme: Phosphatidate cytidylyltransferase 2 (Cds2)
5. CDP-DG(18:2(9Z,12Z)/22:6(4Z,7Z,10Z,13Z,16Z,19Z)) + Glycerol 3-phosphate => PGP(18:2(9Z,12Z)/22:6(4Z,7Z,10Z,13Z,16Z,19Z)) + Cytidine monophosphate; enzyme: CDP-diacylglycerol--glycerol-3-phosphate 3-phosphatidyltransferase, mitochondrial (Pgs1)

## References
PMID 3027100, PMID 3755721, PMID 3015943, PMID 1721057, PMID 16682971, PMID 16141072